Microbial metabolism in diverse environments - Rhodococcus sp. PD04 (part 3 of 3)
KEGG pathway rhpd01120
Organism: Rhodococcus sp. PD04 (Prokaryotes > Bacteria > Actinomycetota > Rhodococcus)
Derived from the reference map by orthology, which does not show that the pathway is active here.
Only part of this genome's gene assignments is listed here.

Further reactions
- L-Homoserine <=> L-Aspartate 4-semialdehyde. L-Homoserine + NAD+ <=> L-Aspartate 4-semialdehyde + NADH + H+ (R01773, EC 1.1.1.3). Catalysed by homoserine dehydrogenase: U9J23_08365.
- L-Homoserine <=> L-Aspartate 4-semialdehyde. L-Homoserine + NADP+ <=> L-Aspartate 4-semialdehyde + NADPH + H+ (R01775, EC 1.1.1.3). Catalysed by homoserine dehydrogenase: U9J23_08365.
- L-Homoserine <=> O-Succinyl-L-homoserine. Succinyl-CoA + L-Homoserine <=> CoA + O-Succinyl-L-homoserine (R01777, EC 2.3.1.46). Catalysed by homoserine O-acetyltransferase/O-succinyltransferase: U9J23_16780, U9J23_25500.
- Androstenedione <=> Androsta-1,4-diene-3,17-dione. Androstenedione + Acceptor <=> Androsta-1,4-diene-3,17-dione + Reduced acceptor (R09884, EC 1.3.99.4). Catalysed by 3-oxosteroid 1-dehydrogenase: kstD (U9J23_02695), U9J23_19405, U9J23_19560.
- Androsta-1,4-diene-3,17-dione <=> 9alpha-Hydroxyandrosta-1,4-diene-3,17-dione. Androsta-1,4-diene-3,17-dione + 2 Reduced ferredoxin + 2 H+ + Oxygen <=> 9alpha-Hydroxyandrosta-1,4-diene-3,17-dione + 2 Oxidized ferredoxin + H2O (R09860, EC 1.14.15.30). Catalysed by 3-ketosteroid 9alpha-monooxygenase subunit A: U9J23_02705, U9J23_02910, U9J23_19605, U9J23_20075, U9J23_22520; 3-ketosteroid 9alpha-monooxygenase subunit B: U9J23_02925, U9J23_17535, U9J23_22560.
- 3-Hydroxy-9,10-secoandrosta-1,3,5(10)-triene-9,17-dione <=> 3,4-Dihydroxy-9,10-secoandrosta-1,3,5(10)-triene-9,17-dione. 3-Hydroxy-9,10-secoandrosta-1,3,5(10)-triene-9,17-dione + Reduced FMN + Oxygen <=> 3,4-Dihydroxy-9,10-secoandrosta-1,3,5(10)-triene-9,17-dione + FMN + H2O (R09819, EC 1.14.14.12). Catalysed by 3-hydroxy-9,10-secoandrosta-1,3,5(10)-triene-9,17-dione monooxygenase: U9J23_02710, U9J23_02950, U9J23_02960, U9J23_03595, U9J23_07365, U9J23_19610, U9J23_20045.
- 3,4-Dihydroxy-9,10-secoandrosta-1,3,5(10)-triene-9,17-dione <=> 3-Hydroxy-5,9,17-trioxo-4,5:9,10-disecoandrosta-1(10),2-dien-4-oate. 3,4-Dihydroxy-9,10-secoandrosta-1,3,5(10)-triene-9,17-dione + Oxygen <=> 3-Hydroxy-5,9,17-trioxo-4,5:9,10-disecoandrosta-1(10),2-dien-4-oate (R04597, EC 1.13.11.25). Catalysed by 3,4-dihydroxy-9,10-secoandrosta-1,3,5(10)-triene-9,17-dione 4,5-dioxygenase: U9J23_02720, U9J23_02955, bphC (U9J23_19615), bphC (U9J23_20050).
- Links 3-Hydroxy-5,9,17-trioxo-4,5:9,10-disecoandrosta-1(10),2-dien-4-oate and 3-[(3aS,4S,7aS)-7a-Methyl-1,5-dioxo-octahydro-1H-inden-4-yl]propanoate. 3-Hydroxy-5,9,17-trioxo-4,5:9,10-disecoandrosta-1(10),2-dien-4-oate + H2O <=> 3-[(3aS,4S,7aS)-7a-Methyl-1,5-dioxo-octahydro-1H-inden-4-yl]propanoate + (2Z,4Z)-2-Hydroxyhexa-2,4-dienoate (R09883, EC 3.7.1.17). Catalysed by 4,5:9,10-diseco-3-hydroxy-5,9,17-trioxoandrosta-1(10),2-diene-4-oate hydrolase: U9J23_02715.
- 3-[(3aS,4S,7aS)-7a-Methyl-1,5-dioxo-octahydro-1H-inden-4-yl]propanoate <=> 3-[(3aS,4S,7aS)-7a-Methyl-1,5-dioxo-octahydro-1H-inden-4-yl]propanoyl-CoA. ATP + 3-[(3aS,4S,7aS)-7a-Methyl-1,5-dioxo-octahydro-1H-inden-4-yl]propanoate + CoA <=> AMP + Diphosphate + 3-[(3aS,4S,7aS)-7a-Methyl-1,5-dioxo-octahydro-1H-inden-4-yl]propanoyl-CoA (R10769, EC 6.2.1.41). Catalysed by HIP---CoA ligase: U9J23_02810, U9J23_21060.
- 2-Dehydro-3-deoxy-L-rhamnonate <=> 2,4-Diketo-3-deoxy-L-fuconate. 2-Dehydro-3-deoxy-L-rhamnonate + NAD+ <=> 2,4-Diketo-3-deoxy-L-fuconate + NADH + H+ (R11339, EC 1.1.1.401). Catalysed by 2-dehydro-3-deoxy-L-rhamnonate dehydrogenase (NAD+): U9J23_25010.
- (4R,7R)-4-Isopropenyl-7-methyl-2-oxo-oxepanone <=> (3R)-6-Hydroxy-3-isopropenyl-heptanoate. (4R,7R)-4-Isopropenyl-7-methyl-2-oxo-oxepanone + H2O <=> (3R)-6-Hydroxy-3-isopropenyl-heptanoate (R06390, EC 3.1.1.83). Catalysed by epsilon-lactone hydrolase: U9J23_25905.
- epsilon-Caprolactone <=> 6-Hydroxyhexanoic acid. epsilon-Caprolactone + H2O <=> 6-Hydroxyhexanoic acid (R03751, EC 3.1.1.17, 3.1.1.83). Catalysed by gluconolactonase: U9J23_24680; epsilon-lactone hydrolase: U9J23_25905.
- 4-Hydroxyphenylacetate <=> 3,4-Dihydroxyphenylacetate. 4-Hydroxyphenylacetate + Oxygen + NADH + H+ <=> 3,4-Dihydroxyphenylacetate + NAD+ + H2O (R02698, EC 1.14.14.9). Catalysed by 4-hydroxyphenylacetate 3-monooxygenase: U9J23_22850, U9J23_24785.
- N-Succinyl-LL-2,6-diaminoheptanedioate <=> LL-2,6-Diaminoheptanedioate. N-Succinyl-LL-2,6-diaminoheptanedioate + H2O <=> Succinate + LL-2,6-Diaminoheptanedioate (R02734, EC 3.5.1.18). Catalysed by succinyl-diaminopimelate desuccinylase: dapE (U9J23_06605).
- LL-2,6-Diaminoheptanedioate <=> meso-2,6-Diaminoheptanedioate (R02735, EC 5.1.1.7). Catalysed by diaminopimelate epimerase: dapF (U9J23_10105).
- meso-2,6-Diaminoheptanedioate <=> L-Lysine. meso-2,6-Diaminoheptanedioate <=> L-Lysine + CO2 (R00451, EC 4.1.1.20). Catalysed by diaminopimelate decarboxylase: lysA (U9J23_08360).
- Vanillate <=> 3,4-Dihydroxybenzoate. Vanillate + Oxygen + NADH + H+ <=> 3,4-Dihydroxybenzoate + NAD+ + H2O + Formaldehyde (R05274, EC 1.14.13.82). Catalysed by vanillate monooxygenase: U9J23_22780.
- D-Fructose <=> D-Fructose 1-phosphate. Protein N(pi)-phospho-L-histidine + D-Fructose <=> Protein histidine + D-Fructose 1-phosphate (R03232, EC 2.7.1.202). Catalysed by fructose PTS system EIIBC or EIIC component: U9J23_10125.
- 2-Carboxy-2,5-dihydro-5-oxofuran-2-acetate <=> 3-Carboxy-cis,cis-muconate (R03307, EC 5.5.1.2). Catalysed by 3-carboxy-cis,cis-muconate cycloisomerase: pcaB (U9J23_22700).
- 2-Carboxy-2,5-dihydro-5-oxofuran-2-acetate <=> 2-Oxo-2,3-dihydrofuran-5-acetate. 2-Carboxy-2,5-dihydro-5-oxofuran-2-acetate <=> 2-Oxo-2,3-dihydrofuran-5-acetate + CO2 (R03470, EC 4.1.1.44). Catalysed by 4-carboxymuconolactone decarboxylase: U9J23_03925, U9J23_05840, U9J23_21190; 3-oxoadipate enol-lactonase / 4-carboxymuconolactone decarboxylase: pcaD.
- D-Allose 6-phosphate <=> D-Allulose 6-phosphate (R09030, EC 5.3.1.6). Catalysed by ribose 5-phosphate isomerase B: U9J23_09090.
- 3-Hydroxy-3-(4-methylpent-3-en-1-yl)glutaryl-CoA <=> 7-Methyl-3-oxo-6-octenoyl-CoA. 3-Hydroxy-3-(4-methylpent-3-en-1-yl)glutaryl-CoA <=> 7-Methyl-3-oxo-6-octenoyl-CoA + Acetate (R08090, EC 4.1.3.4). Catalysed by hydroxymethylglutaryl-CoA lyase: U9J23_07020.
- 7-Methyl-3-oxo-6-octenoyl-CoA <=> 5-Methylhex-4-enoyl-CoA + Acetyl-CoA. 7-Methyl-3-oxo-6-octenoyl-CoA + CoA <=> 5-Methylhex-4-enoyl-CoA + Acetyl-CoA (R08091, EC 2.3.1.16). Catalysed by acetyl-CoA acyltransferase: U9J23_00765, U9J23_02830, U9J23_03030, U9J23_09170, U9J23_10805, U9J23_21260, U9J23_23135, U9J23_23585.
- (2E)-5-Methylhexa-2,4-dienoyl-CoA <=> 3-Hydroxy-5-methylhex-4-enoyl-CoA. (2E)-5-Methylhexa-2,4-dienoyl-CoA + H2O <=> 3-Hydroxy-5-methylhex-4-enoyl-CoA (R08093, EC 4.2.1.17). Catalysed by enoyl-CoA hydratase: U9J23_08285, U9J23_15625; 3-hydroxyacyl-CoA dehydrogenase / enoyl-CoA hydratase / 3-hydroxybutyryl-CoA epimerase: U9J23_01810.
- 3-Hydroxy-5-methylhex-4-enoyl-CoA <=> 5-Methyl-3-oxo-4-hexenoyl-CoA. 3-Hydroxy-5-methylhex-4-enoyl-CoA + NAD+ <=> 5-Methyl-3-oxo-4-hexenoyl-CoA + NADH + H+ (R08094, EC 1.1.1.35). Catalysed by 3-hydroxyacyl-CoA dehydrogenase / enoyl-CoA hydratase / 3-hydroxybutyryl-CoA epimerase: U9J23_01810.
- 5-Methyl-3-oxo-4-hexenoyl-CoA <=> 3-Methylcrotonyl-CoA. 5-Methyl-3-oxo-4-hexenoyl-CoA + CoA <=> 3-Methylcrotonyl-CoA + Acetyl-CoA (R08095, EC 2.3.1.16). Catalysed by acetyl-CoA acyltransferase: U9J23_00765, U9J23_02830, U9J23_03030, U9J23_09170, U9J23_10805, U9J23_21260, U9J23_23135, U9J23_23585.
- 4-Hydroxyphenylglyoxylate <=> 4-Hydroxybenzaldehyde. 4-Hydroxyphenylglyoxylate <=> 4-Hydroxybenzaldehyde + CO2 (R02672, EC 4.1.1.7). Catalysed by benzoylformate decarboxylase: mdlC (U9J23_01550).
- 2-Chloromaleylacetate <=> 2-Maleylacetate. 2-Chloromaleylacetate + NADH <=> 2-Maleylacetate + NAD+ + Cl- (R05355, EC 1.3.1.32). Catalysed by maleylacetate reductase: U9J23_05350.
- O-Phospho-L-serine <=> 3-Phosphonooxypyruvate. O-Phospho-L-serine + 2-Oxoglutarate <=> 3-Phosphonooxypyruvate + L-Glutamate (R04173, EC 2.6.1.52). Catalysed by phosphoserine aminotransferase: serC (U9J23_04510).
- 2,3,4,5-Tetrahydrodipicolinate <=> (2S,4S)-4-Hydroxy-2,3,4,5-tetrahydrodipicolinate. 2,3,4,5-Tetrahydrodipicolinate + NAD+ + H2O <=> (2S,4S)-4-Hydroxy-2,3,4,5-tetrahydrodipicolinate + NADH + H+ (R04198, EC 1.17.1.8). Catalysed by 4-hydroxy-tetrahydrodipicolinate reductase: dapB (U9J23_09930).
- 2,3,4,5-Tetrahydrodipicolinate <=> (2S,4S)-4-Hydroxy-2,3,4,5-tetrahydrodipicolinate. 2,3,4,5-Tetrahydrodipicolinate + NADP+ + H2O <=> (2S,4S)-4-Hydroxy-2,3,4,5-tetrahydrodipicolinate + NADPH + H+ (R04199, EC 1.17.1.8). Catalysed by 4-hydroxy-tetrahydrodipicolinate reductase: dapB.
- 3-Chloro-cis,cis-muconate <=> Protoanemonin. 3-Chloro-cis,cis-muconate <=> Protoanemonin + Hydrochloric acid + CO2 (R05390, EC 5.5.1.1). Catalysed by muconate cycloisomerase: U9J23_22825.
- Protoanemonin <=> cis-Acetylacrylate. Protoanemonin + H2O <=> cis-Acetylacrylate (R05510, EC 3.1.1.45). Catalysed by carboxymethylenebutenolidase: U9J23_20875.
- 2-Bromomaleylacetate <=> 2-Maleylacetate. 2-Bromomaleylacetate + NADH + H+ <=> 2-Maleylacetate + NAD+ + Bromide (R07781, EC 1.3.1.32). Catalysed by maleylacetate reductase: U9J23_05350.
- 2,3,4,5-Tetrahydrodipicolinate <=> N-Succinyl-2-L-amino-6-oxoheptanedioate. Succinyl-CoA + 2,3,4,5-Tetrahydrodipicolinate + H2O <=> CoA + N-Succinyl-2-L-amino-6-oxoheptanedioate (R04365, EC 2.3.1.117). Catalysed by 2,3,4,5-tetrahydropyridine-2,6-dicarboxylate N-succinyltransferase: dapD (U9J23_06600).
- N-Succinyl-LL-2,6-diaminoheptanedioate <=> N-Succinyl-2-L-amino-6-oxoheptanedioate. N-Succinyl-LL-2,6-diaminoheptanedioate + 2-Oxoglutarate <=> N-Succinyl-2-L-amino-6-oxoheptanedioate + L-Glutamate (R04475, EC 2.6.1.17). Catalysed by acetylornithine/N-succinyldiaminopimelate aminotransferase: U9J23_13485; N-succinyldiaminopimelate aminotransferase: U9J23_04200.
- cis-4-Carboxymethylenebut-2-en-4-olide <=> 2-Maleylacetate. cis-4-Carboxymethylenebut-2-en-4-olide + H2O <=> 2-Maleylacetate (R03893, EC 3.1.1.45). Catalysed by carboxymethylenebutenolidase: U9J23_20875.
- Chloroacetaldehyde <=> Chloroacetic acid. Chloroacetaldehyde + NAD+ + H2O <=> Chloroacetic acid + NADH + H+ (R05286, EC 1.2.1.3). Catalysed by aldehyde dehydrogenase (NAD+): U9J23_03940, U9J23_06340, U9J23_08050, U9J23_11820, U9J23_20595, U9J23_21120, U9J23_22895, U9J23_24630, U9J23_25890.
- Chloroacetic acid <=> Glycolate. Chloroacetic acid + H2O <=> Glycolate + Hydrochloric acid (R05287, EC 3.8.1.2, 3.8.1.3). Catalysed by 2-haloacid dehalogenase: U9J23_19235; haloacetate dehalogenase: U9J23_12330.
- 4-Methylmuconolactone <=> 3-Methyl-cis,cis-hexadienedioate (R05300, EC 5.5.1.1). Catalysed by muconate cycloisomerase: U9J23_22825.
- trans-3-Chloro-2-propene-1-ol <=> trans-3-Chloroallyl aldehyde. trans-3-Chloro-2-propene-1-ol + NAD+ <=> trans-3-Chloroallyl aldehyde + NADH + H+ (R05233, EC 1.1.1.1). Catalysed by S-(hydroxymethyl)glutathione dehydrogenase / alcohol dehydrogenase: U9J23_14930; alcohol dehydrogenase, propanol-preferring: U9J23_20185, U9J23_21405, U9J23_24495.
- trans-3-Chloroallyl aldehyde <=> trans-3-Chloroacrylic acid. trans-3-Chloroallyl aldehyde + H2O <=> trans-3-Chloroacrylic acid + 2 H+ (R05237, EC 1.2.1.3). Catalysed by aldehyde dehydrogenase (NAD+): U9J23_03940, U9J23_06340, U9J23_08050, U9J23_11820, U9J23_20595, U9J23_21120, U9J23_22895, U9J23_24630, U9J23_25890.
- cis-3-Chloro-2-propene-1-ol <=> cis-3-Chloroallyl aldehyde. cis-3-Chloro-2-propene-1-ol + NAD+ <=> cis-3-Chloroallyl aldehyde + NADH + H+ (R05234, EC 1.1.1.1). Catalysed by S-(hydroxymethyl)glutathione dehydrogenase / alcohol dehydrogenase: U9J23_14930; alcohol dehydrogenase, propanol-preferring: U9J23_20185, U9J23_21405, U9J23_24495.
- cis-3-Chloroallyl aldehyde <=> cis-3-Chloroacrylic acid. cis-3-Chloroallyl aldehyde + H2O <=> cis-3-Chloroacrylic acid + 2 H+ (R05238, EC 1.2.1.3). Catalysed by aldehyde dehydrogenase (NAD+): U9J23_03940, U9J23_06340, U9J23_08050, U9J23_11820, U9J23_20595, U9J23_21120, U9J23_22895, U9J23_24630, U9J23_25890.
- 2,4-Dichlorophenol <=> 3,5-Dichlorocatechol. 2,4-Dichlorophenol + Oxygen + NADPH + H+ <=> 3,5-Dichlorocatechol + NADP+ + H2O (R03997, EC 1.14.13.20). Catalysed by 2,4-dichlorophenol 6-monooxygenase: U9J23_25405.
- 2-Hydroxy-6-oxoocta-2,4,7-trienoate <=> 2-Hydroxy-2,4-pentadienoate + Acrylic acid. 2-Hydroxy-6-oxoocta-2,4,7-trienoate + H2O <=> 2-Hydroxy-2,4-pentadienoate + Acrylic acid (R05362, EC 3.7.1.9). Catalysed by 2-hydroxymuconate-semialdehyde hydrolase: U9J23_19980.
- Phenylacetaldehyde <=> Phenylacetic acid. Phenylacetaldehyde + NAD+ + H2O <=> Phenylacetic acid + NADH + H+ (R02536, EC 1.2.1.39). Catalysed by phenylacetaldehyde dehydrogenase: U9J23_24935.
- Benzoylacetyl-CoA <=> Benzoyl-CoA. Benzoylacetyl-CoA + CoA <=> Benzoyl-CoA + Acetyl-CoA (R05506, EC 2.3.1.16). Catalysed by acetyl-CoA acyltransferase: U9J23_00765, U9J23_02830, U9J23_03030, U9J23_09170, U9J23_10805, U9J23_21260, U9J23_23135, U9J23_23585.
- 3-(2,3-Dihydroxyphenyl)propanoate <=> 2-Hydroxy-6-oxonona-2,4-diene-1,9-dioate. 3-(2,3-Dihydroxyphenyl)propanoate + Oxygen <=> 2-Hydroxy-6-oxonona-2,4-diene-1,9-dioate (R04376, EC 1.13.11.16). Catalysed by 2,3-dihydroxyphenylpropionate 1,2-dioxygenase: U9J23_25415.
- 3-(3-Hydroxyphenyl)propanoic acid <=> 3-(2,3-Dihydroxyphenyl)propanoate. 3-(3-Hydroxyphenyl)propanoic acid + Oxygen + NADH + H+ <=> 3-(2,3-Dihydroxyphenyl)propanoate + H2O + NAD+ (R06786, EC 1.14.13.127). Catalysed by 3-(3-hydroxy-phenyl)propionate hydroxylase: U9J23_07060, U9J23_15880.
- Phenylpropanoate <=> cis-3-(Carboxy-ethyl)-3,5-cyclo-hexadiene-1,2-diol. Phenylpropanoate + Oxygen + NADH + H+ <=> cis-3-(Carboxy-ethyl)-3,5-cyclo-hexadiene-1,2-diol + NAD+ (R06782, EC 1.14.12.19). Catalysed by 3-phenylpropionate/trans-cinnamate dioxygenase ferredoxin reductase component: U9J23_01745, U9J23_09065, U9J23_22900.
- 4-Chlorophenol <=> 4-Chlorocatechol. 4-Chlorophenol + Oxygen + NADPH + H+ <=> 4-Chlorocatechol + NADP+ + H2O (R05441, EC 1.14.13.20). Catalysed by 2,4-dichlorophenol 6-monooxygenase: U9J23_25405.
- 4-Chlorocatechol <=> 3-Chloro-cis,cis-muconate. 4-Chlorocatechol + Oxygen <=> 3-Chloro-cis,cis-muconate (R04258, EC 1.13.11.1). Catalysed by catechol 1,2-dioxygenase: catA.
- cis-2-Chloro-4-carboxymethylenebut-2-en-1,4-olide <=> 2-Chloromaleylacetate. cis-2-Chloro-4-carboxymethylenebut-2-en-1,4-olide + H2O <=> 2-Chloromaleylacetate (R05511, EC 3.1.1.45). Catalysed by carboxymethylenebutenolidase: U9J23_20875.
- trans-4-Carboxymethylenebut-2-en-4-olide <=> 2-Maleylacetate. trans-4-Carboxymethylenebut-2-en-4-olide + H2O <=> 2-Maleylacetate (R06838, EC 3.1.1.45). Catalysed by carboxymethylenebutenolidase: U9J23_20875.
- Urea-1-carboxylate <=> CO2. Urea-1-carboxylate + H2O <=> 2 CO2 + 2 Ammonia (R00005, EC 3.5.1.54). Catalysed by allophanate hydrolase: atzF (U9J23_18505).
- Trimethylamine N-oxide <=> Trimethylamine. Trimethylamine + NADPH + H+ + Oxygen <=> Trimethylamine N-oxide + NADP+ + H2O (R05623, EC 1.14.13.148). Catalysed by trimethylamine monooxygenase: U9J23_08760.
- (4S,7R)-4-Isopropenyl-7-methyl-2-oxo-oxepanone <=> (3S)-6-Hydroxy-3-isopropenyl-heptanoate. (4S,7R)-4-Isopropenyl-7-methyl-2-oxo-oxepanone + H2O <=> (3S)-6-Hydroxy-3-isopropenyl-heptanoate (R06392, EC 3.1.1.83). Catalysed by epsilon-lactone hydrolase: U9J23_25905.
- Limonene-1,2-epoxide <=> Limonene-1,2-diol. Limonene-1,2-epoxide + H2O <=> Limonene-1,2-diol (R05784, EC 3.3.2.8). Catalysed by limonene-1,2-epoxide hydrolase: U9J23_05845, U9J23_08335.
- 2,5-Dichloro-carboxymethylenebut-2-en-4-olide <=> 2,5-Dichloro-4-oxohex-2-enedioate. 2,5-Dichloro-carboxymethylenebut-2-en-4-olide + H2O <=> 2,5-Dichloro-4-oxohex-2-enedioate (R06835, EC 3.1.1.45). Catalysed by carboxymethylenebutenolidase: U9J23_20875.
- 2,5-Dichloro-4-oxohex-2-enedioate <=> 2-Chloro-3-oxoadipate. 2,5-Dichloro-4-oxohex-2-enedioate + 2 NADH + 2 H+ <=> 2-Chloro-3-oxoadipate + Hydrochloric acid + 2 NAD+ (R06848, EC 1.3.1.32). Catalysed by maleylacetate reductase: U9J23_05350.
- 4'-Hydroxyacetophenone <=> 4-Hydroxyphenyl acetate. 4'-Hydroxyacetophenone + NADPH + H+ + Oxygen <=> 4-Hydroxyphenyl acetate + NADP+ + H2O (R06892, EC 1.14.13.84). Catalysed by 4-hydroxyacetophenone monooxygenase: U9J23_22495.
- 4-Hydroxyphenacyl alcohol <=> 4-Hydroxybenzoate. 4-Hydroxyphenacyl alcohol + Oxygen <=> 4-Hydroxybenzoate + Formate (R01305, EC 1.13.11.41). Catalysed by 2,4'-dihydroxyacetophenone dioxygenase: U9J23_23435.
- 1-Hydroxymethylnaphthalene <=> 1-Naphthaldehyde. 1-Hydroxymethylnaphthalene + NAD+ <=> 1-Naphthaldehyde + NADH + H+ (R06917, EC 1.1.1.1). Catalysed by S-(hydroxymethyl)glutathione dehydrogenase / alcohol dehydrogenase: U9J23_14930; alcohol dehydrogenase, propanol-preferring: U9J23_20185, U9J23_21405, U9J23_24495.
- (2-Naphthyl)methanol <=> 2-Naphthaldehyde. (2-Naphthyl)methanol + NAD+ <=> 2-Naphthaldehyde + NADH + H+ (R06927, EC 1.1.1.1). Catalysed by S-(hydroxymethyl)glutathione dehydrogenase / alcohol dehydrogenase: U9J23_14930; alcohol dehydrogenase, propanol-preferring: U9J23_20185, U9J23_21405, U9J23_24495.
- Phenylacetonitrile <=> 2-Phenylacetamide. Phenylacetonitrile + H2O <=> 2-Phenylacetamide (R07854, EC 4.2.1.84). Catalysed by nitrile hydratase subunit alpha: nthA; nitrile hydratase subunit beta: nthB.
- 2-Phenylacetamide <=> Phenylacetic acid. 2-Phenylacetamide + H2O <=> Phenylacetic acid + Ammonia (R02540, EC 3.5.1.4). Catalysed by amidase: U9J23_15070, U9J23_15600, U9J23_21880, U9J23_25095, U9J23_25275, U9J23_25790.
- alpha-Oxo-benzeneacetic acid <=> Benzaldehyde. alpha-Oxo-benzeneacetic acid <=> Benzaldehyde + CO2 (R01764, EC 4.1.1.7). Catalysed by benzoylformate decarboxylase: mdlC.
- Bromoxynil <=> 3,5-Dibromo-4-hydroxybenzamide. Bromoxynil + H2O <=> 3,5-Dibromo-4-hydroxybenzamide (R07780, EC 4.2.1.84). Catalysed by nitrile hydratase subunit alpha: nthA; nitrile hydratase subunit beta: nthB.
- Benzonitrile <=> Benzamide. Benzonitrile + H2O <=> Benzamide (R05596, EC 4.2.1.84). Catalysed by nitrile hydratase subunit alpha: nthA; nitrile hydratase subunit beta: nthB.
- Benzamide <=> Benzoate. Benzamide + H2O <=> Benzoate + Ammonia (R05590, EC 3.5.1.4). Catalysed by amidase: U9J23_15070, U9J23_15600, U9J23_21880, U9J23_25095, U9J23_25275, U9J23_25790.
- Links (R)-(+)-Citronellal and Citronellate. (R)-(+)-Citronellal + NAD+ + H2O <=> Citronellate + NADH + H+ (R08087, EC 1.2.1.-). Catalysed by citronellol/citronellal dehydrogenase: U9J23_21400.
- Links (S)-(-)-Citronellal and Citronellate. (S)-(-)-Citronellal + NAD+ + H2O <=> Citronellate + NADH + H+ (R08096, EC 1.2.1.-). Catalysed by citronellol/citronellal dehydrogenase: U9J23_21400.
- 2-Fluorobenzoate <=> 2-Fluorocyclohexadiene-cis,cis-1,2-diol-1-carboxylate. 2-Fluorobenzoate + NADH + H+ + Oxygen <=> 2-Fluorocyclohexadiene-cis,cis-1,2-diol-1-carboxylate + NAD+ (R08100, EC 1.14.12.10). Catalysed by benzoate/toluate 1,2-dioxygenase subunit alpha: benA; benzoate/toluate 1,2-dioxygenase subunit beta: benB; benzoate/toluate 1,2-dioxygenase reductase component: benC.
- 2-Fluorobenzoate <=> 6-Fluorocyclohexadiene-cis,cis-1,2-diol-1-carboxylate. 2-Fluorobenzoate + NADH + H+ + Oxygen <=> 6-Fluorocyclohexadiene-cis,cis-1,2-diol-1-carboxylate + NAD+ (R08101, EC 1.14.12.10). Catalysed by benzoate/toluate 1,2-dioxygenase subunit alpha: benA; benzoate/toluate 1,2-dioxygenase subunit beta: benB; benzoate/toluate 1,2-dioxygenase reductase component: benC.
- 3-Fluorocatechol <=> 2-Fluoro-cis,cis-muconate. 3-Fluorocatechol + Oxygen <=> 2-Fluoro-cis,cis-muconate (R08114, EC 1.13.11.1). Catalysed by catechol 1,2-dioxygenase: catA.
- 5-Fluoromuconolactone <=> 2-Maleylacetate. 5-Fluoromuconolactone + H2O <=> 2-Maleylacetate + Hydrofluoric acid (R08120, EC 3.1.1.45). Catalysed by carboxymethylenebutenolidase: U9J23_20875.
- 4-Fluorocatechol <=> 3-Fluoro-cis,cis-muconate. 4-Fluorocatechol + Oxygen <=> 3-Fluoro-cis,cis-muconate (R08115, EC 1.13.11.1). Catalysed by catechol 1,2-dioxygenase: catA.
- 3-Fluoro-cis,cis-muconate <=> 4-Fluoromuconolactone (R08116, EC 5.5.1.1). Catalysed by muconate cycloisomerase: U9J23_22825.
- 4-Fluoromuconolactone <=> 2-Maleylacetate. 4-Fluoromuconolactone + H2O <=> 2-Maleylacetate + Hydrofluoric acid (R08121, EC 3.1.1.45). Catalysed by carboxymethylenebutenolidase: U9J23_20875.
- 3-Fluorobenzoate <=> 3-Fluorocyclohexadiene-cis,cis-1,2-diol-1-carboxylate. 3-Fluorobenzoate + NADH + Oxygen + H+ <=> 3-Fluorocyclohexadiene-cis,cis-1,2-diol-1-carboxylate + NAD+ (R08108, EC 1.14.12.10). Catalysed by benzoate/toluate 1,2-dioxygenase subunit alpha: benA; benzoate/toluate 1,2-dioxygenase subunit beta: benB; benzoate/toluate 1,2-dioxygenase reductase component: benC.
- 3-Fluorocyclohexadiene-cis,cis-1,2-diol-1-carboxylate <=> 3-Fluorocatechol. 3-Fluorocyclohexadiene-cis,cis-1,2-diol-1-carboxylate + NAD+ <=> 3-Fluorocatechol + NADH + CO2 + H+ (R08111, EC 1.3.1.25). Catalysed by dihydroxycyclohexadiene carboxylate dehydrogenase: benD.
- 3-Fluorobenzoate <=> 5-Fluorocyclohexadiene-cis,cis-1,2-diol-1-carboxylate. 3-Fluorobenzoate + NADH + H+ + Oxygen <=> 5-Fluorocyclohexadiene-cis,cis-1,2-diol-1-carboxylate + NAD+ (R08109, EC 1.14.12.10). Catalysed by benzoate/toluate 1,2-dioxygenase subunit alpha: benA; benzoate/toluate 1,2-dioxygenase subunit beta: benB; benzoate/toluate 1,2-dioxygenase reductase component: benC.
- 5-Fluorocyclohexadiene-cis,cis-1,2-diol-1-carboxylate <=> 4-Fluorocatechol. 5-Fluorocyclohexadiene-cis,cis-1,2-diol-1-carboxylate + NAD+ <=> 4-Fluorocatechol + NADH + CO2 + H+ (R08112, EC 1.3.1.25). Catalysed by dihydroxycyclohexadiene carboxylate dehydrogenase: benD.
- 4-Fluorobenzoate <=> 4-Fluorocyclohexadiene-cis,cis-1,2-diol-1-carboxylate. 4-Fluorobenzoate + NADH + H+ + Oxygen <=> 4-Fluorocyclohexadiene-cis,cis-1,2-diol-1-carboxylate + NAD+ (R08110, EC 1.14.12.10). Catalysed by benzoate/toluate 1,2-dioxygenase subunit alpha: benA; benzoate/toluate 1,2-dioxygenase subunit beta: benB; benzoate/toluate 1,2-dioxygenase reductase component: benC.
- 4-Fluorocyclohexadiene-cis,cis-1,2-diol-1-carboxylate <=> 4-Fluorocatechol. 4-Fluorocyclohexadiene-cis,cis-1,2-diol-1-carboxylate + NAD+ <=> 4-Fluorocatechol + NADH + CO2 + H+ (R08113, EC 1.3.1.25). Catalysed by dihydroxycyclohexadiene carboxylate dehydrogenase: benD.
- Tetrachlorocatechol <=> Tetrachloro-cis,cis-muconate. Tetrachlorocatechol + Oxygen <=> Tetrachloro-cis,cis-muconate (R09134, EC 1.13.11.1). Catalysed by catechol 1,2-dioxygenase: catA.
- 2,3,5-Trichlorodienelactone <=> 2,3,5-Trichloromaleylacetate. 2,3,5-Trichlorodienelactone + H2O <=> 2,3,5-Trichloromaleylacetate (R09136, EC 3.1.1.45). Catalysed by carboxymethylenebutenolidase: U9J23_20875.
- 2,3,5-Trichloromaleylacetate <=> 2,4-Dichloro-3-oxoadipate. 2,3,5-Trichloromaleylacetate + 2 NADH + 2 H+ <=> 2,4-Dichloro-3-oxoadipate + 2 NAD+ + Hydrochloric acid (R09137, EC 1.3.1.32). Catalysed by maleylacetate reductase: U9J23_05350.
- 2,3,5-Trichloromaleylacetate <=> 2,4-Dichloro-3-oxoadipate. 2,3,5-Trichloromaleylacetate + 2 NADPH + 2 H+ <=> 2,4-Dichloro-3-oxoadipate + 2 NADP+ + Hydrochloric acid (R09138, EC 1.3.1.32). Catalysed by maleylacetate reductase: U9J23_05350.
- 3-Chloro-2-methyldienelactone <=> 3-Chloro-2-methylmaleylacetate. 3-Chloro-2-methyldienelactone + H2O <=> 3-Chloro-2-methylmaleylacetate (R09220, EC 3.1.1.45). Catalysed by carboxymethylenebutenolidase: U9J23_20875.
- 2-Chloro-5-methyl-cis-dienelactone <=> 2-Chloro-5-methylmaleylacetate. 2-Chloro-5-methyl-cis-dienelactone + H2O <=> 2-Chloro-5-methylmaleylacetate (R09222, EC 3.1.1.45). Catalysed by carboxymethylenebutenolidase: U9J23_20875.
- 2-Chloro-5-methylmaleylacetate <=> 5-Methylmaleylacetate. 2-Chloro-5-methylmaleylacetate + NADH + H+ <=> 5-Methylmaleylacetate + NAD+ + Hydrochloric acid (R09223, EC 1.3.1.32). Catalysed by maleylacetate reductase: U9J23_05350.
- 5-Methylmaleylacetate <=> 2-Methyl-3-oxoadipate. 5-Methylmaleylacetate + NADH + H+ <=> 2-Methyl-3-oxoadipate + NAD+ (R09224, EC 1.3.1.32). Catalysed by maleylacetate reductase: U9J23_05350.
- (4S)-Limonene-1,2-epoxide <=> (1R,2R,4S)-Limonene-1,2-diol. (4S)-Limonene-1,2-epoxide + H2O <=> (1R,2R,4S)-Limonene-1,2-diol (R09387, EC 3.3.2.8). Catalysed by limonene-1,2-epoxide hydrolase: U9J23_05845, U9J23_08335.
- 5-Androstene-3,17-dione <=> Androstenedione (R09955, EC 5.3.3.1). Catalysed by steroid Delta-isomerase: U9J23_03065, U9J23_19540, U9J23_24260.
- Links beta-Citronellol and (R)-(+)-Citronellal. beta-Citronellol + NAD+ <=> (R)-(+)-Citronellal + NADH + H+ (R10125, EC 1.1.1.-). Catalysed by citronellol/citronellal dehydrogenase: U9J23_21400.
- Links (-)-Citronellol and (S)-(-)-Citronellal. (-)-Citronellol + NAD+ <=> (S)-(-)-Citronellal + NADH + H+ (R10126, EC 1.1.1.-). Catalysed by citronellol/citronellal dehydrogenase: U9J23_21400.
- Methanesulfonic acid <=> Sulfite. Methanesulfonic acid + Reduced FMN + Oxygen <=> FMN + Sulfite + H2O + Formaldehyde (R10206, EC 1.14.14.34, 1.14.14.5). Catalysed by FMN reductase: U9J23_07885, U9J23_07925, U9J23_13650, U9J23_25040; alkanesulfonate monooxygenase: U9J23_01690, U9J23_24195.
- o-Methoxyphenol <=> Catechol. o-Methoxyphenol + [Reduced NADPH---hemoprotein reductase] + Oxygen <=> Catechol + [Oxidized NADPH---hemoprotein reductase] + Formaldehyde + H2O (R12301, EC 1.14.14.-). Catalysed by aromatic O-demethylase, cytochrome P450 subunit: U9J23_24735; aromatic O-demethylase, reductase subunit: U9J23_22870.
- 3,24-Dioxocholest-4-en-26-oyl-CoA <=> 3-Oxochol-4-en-24-oyl-CoA. 3,24-Dioxocholest-4-en-26-oyl-CoA + CoA <=> 3-Oxochol-4-en-24-oyl-CoA + Propanoyl-CoA (R13467, EC 2.3.1.16). Catalysed by acetyl-CoA acyltransferase: U9J23_00765, U9J23_02830, U9J23_03030, U9J23_09170, U9J23_10805, U9J23_21260, U9J23_23135, U9J23_23585.
- 3,22-Dioxochol-4-en-24-oyl-CoA <=> 3-Oxopregnene-20-carboxyl-CoA. 3,22-Dioxochol-4-en-24-oyl-CoA + CoA <=> 3-Oxopregnene-20-carboxyl-CoA + Acetyl-CoA (R13471, EC 2.3.1.16). Catalysed by acetyl-CoA acyltransferase: U9J23_00765, U9J23_02830, U9J23_03030, U9J23_09170, U9J23_10805, U9J23_21260, U9J23_23135, U9J23_23585.
- 17-Hydroxy-3-oxo-4-pregnene-20-carboxyl-CoA <=> Androstenedione. 17-Hydroxy-3-oxo-4-pregnene-20-carboxyl-CoA <=> Androstenedione + Propanoyl-CoA (R13474, EC 4.1.3.-). Catalysed by 17-hydroxy-3-oxo-4-pregnene-20-carboxyl-CoA lyase: U9J23_02650, U9J23_02990.
- 3-[(3aS,4S,5R,7aS)-5-Hydroxy-7a-methyl-1-oxooctahydro-1H-inden-4-yl]-3-oxopropanoyl-CoA <=> (3aS,4S,5R,7aS)-5-Hydroxy-7a-methyl-1-oxooctahydro-1H-indene-4-carboxyl-CoA + Acetyl-CoA. 3-[(3aS,4S,5R,7aS)-5-Hydroxy-7a-methyl-1-oxooctahydro-1H-inden-4-yl]-3-oxopropanoyl-CoA + CoA <=> (3aS,4S,5R,7aS)-5-Hydroxy-7a-methyl-1-oxooctahydro-1H-indene-4-carboxyl-CoA + Acetyl-CoA (R13479, EC 2.3.1.16). Catalysed by acetyl-CoA acyltransferase: U9J23_00765, U9J23_02830, U9J23_03030, U9J23_09170, U9J23_10805, U9J23_21260, U9J23_23135, U9J23_23585.
- (3aS,4S,5R,7aS)-5-Hydroxy-7a-methyl-1-oxooctahydro-1H-indene-4-carboxyl-CoA <=> (7aS)-7a-Methyl-1,5-dioxo-2,3,5,6,7,7a-hexahydro-1H-indene-4-carboxyl-CoA (R13480). Catalysed by acyl-CoA dehydrogenase: ipdC (U9J23_02870).
- (3R)-2-(2-carboxyethyl)-3-methyl-6-oxocyclohex-1-ene-1-carboxyl-CoA <=> 9-Carboxy-6-methyl-3,7-dioxononanoyl-CoA. (3R)-2-(2-carboxyethyl)-3-methyl-6-oxocyclohex-1-ene-1-carboxyl-CoA + H2O <=> 9-Carboxy-6-methyl-3,7-dioxononanoyl-CoA (R13482, EC 4.1.-.-). Catalysed by COCHEA-CoA hydrolase beta subunit: ipdB (U9J23_02875).
- 9-Carboxy-6-methyl-3,7-dioxononanoyl-CoA <=> 7-Carboxy-4-methyl-5-oxoheptanoyl-CoA. 9-Carboxy-6-methyl-3,7-dioxononanoyl-CoA + CoA <=> 7-Carboxy-4-methyl-5-oxoheptanoyl-CoA + Acetyl-CoA (R13483, EC 2.3.1.16). Catalysed by acetyl-CoA acyltransferase: U9J23_00765, U9J23_02830, U9J23_03030, U9J23_09170, U9J23_10805, U9J23_21260, U9J23_23135, U9J23_23585.
- Guanidine <=> Carboxyguanidine. ATP + Guanidine + HCO3- <=> ADP + Orthophosphate + Carboxyguanidine (R13626, EC 6.3.4.26). Catalysed by urea/guanidine carboxylase: U9J23_07200, uca (U9J23_18500).
- Carboxyguanidine <=> Urea-1-carboxylate. Carboxyguanidine + H2O <=> Urea-1-carboxylate + Ammonia (R13628, EC 3.5.1.140). Catalysed by carboxyguanidine deiminase: U9J23_07190; carboxyguanidine deiminase: U9J23_07195.

Other genes on the map
- U9J23_19040: CaiB/BaiF CoA-transferase family protein [K01796; EC 5.1.99.4]
- U9J23_24635: CaiB/BaiF CoA-transferase family protein [K01796; EC 5.1.99.4]
- U9J23_25620: CaiB/BaiF CoA-transferase family protein [K01796; EC 5.1.99.4]
- sfnG (U9J23_09085): (GenBank) dimethyl sulfone monooxygenase SfnG [K17228; EC 1.14.14.35]
- echA20 (U9J23_02885): HIEC-CoA hydrolase [K28227; EC 4.1.-.-]

Modules complete in this genome
- Ectoine biosynthesis, aspartate => ectoine (M00033)
- Pentose phosphate pathway (Pentose phosphate cycle) (M00004)
- Pentose phosphate pathway, oxidative phase, glucose-6P => ribulose-5P (M00006)
- Pentose phosphate pathway, non-oxidative phase, fructose-6P => ribose-5P (M00007)
- Assimilatory sulfate reduction, sulfate => H2S (M00176)
- Trans-cinnamate degradation, trans-cinnamate => acetyl-CoA (M00545)
- Dissimilatory nitrate reduction, nitrate => ammonia (M00530)
- Benzoate degradation, benzoate => catechol / methylbenzoate => methylcatechol (M00551)
- Catechol ortho-cleavage, catechol => 3-oxoadipate (M00568)
- Phosphate acetyltransferase-acetate kinase pathway, acetyl-CoA => acetate (M00579)
- Methylcitrate cycle (M00982)
